Arachidonic acid metabolism in an organism or community that the file does not name
Subsystem of PR_RA_Cellulose (itsamit/BovineGut), a genome-scale metabolic model of an organism or community that the file does not name. It holds 4 reactions and 4 genes.
The model file names no subsystems; reactions are grouped by the subsystem or pathway that their identifiers have in BiGG, VMH, KEGG or MetaCyc, so a group may be only a fragment of its pathway.

reaction | equation | compartment | EC | gene rule | PMID
rxn04841_c0ra: Glutathione: 15-HPETE oxidoreductase | 2 GSH + 15(S)-HPETE <-> Oxidized glutathione + 15(S)-HETE + H2O | c0ra | 1.11.1.9 | fig|6666666.1104744.peg.656 or fig|6666666.1104744.peg.3428 | -
rxn04840_c0ra: Glutathione: 5-HPETE oxidoreductase | 5(S)-HPETE + 2 GSH <-> 5-HETE + H2O + Oxidized glutathione | c0ra | 1.11.1.9 | fig|6666666.1104744.peg.3428 or fig|6666666.1104744.peg.656 | -
rxn04841_c0pr: Glutathione: 15-HPETE oxidoreductase | 2 GSH + 15(S)-HPETE <-> Oxidized glutathione + 15(S)-HETE + H2O | c0pr | 1.11.1.9 | fig|6666666.670881.peg.1416 or fig|6666666.670881.peg.2912 | -
rxn04840_c0pr: Glutathione: 5-HPETE oxidoreductase | 5(S)-HPETE + 2 GSH <-> 5-HETE + H2O + Oxidized glutathione | c0pr | 1.11.1.9 | fig|6666666.670881.peg.1416 or fig|6666666.670881.peg.2912 | -

Genes: fig|6666666.1104744.peg.656, fig|6666666.1104744.peg.3428, fig|6666666.670881.peg.1416, fig|6666666.670881.peg.2912